One subsystem of AGORA2 Staphylococcus aureus M0077, a genome-scale metabolic model of Staphylococcus aureus M0077, version 2.01: 5 reactions and 5 genes.

1. acetolactate decarboxylase, EC 4.1.1.5
   (S)-2-Acetolactate + H+ → (R)-Acetoin + CO2  (cytosol)
   Genes: UG1_RS04370 or UG1_RS06285
   MetaNetX MNXR79588

2. acetoin dehydrogenase complex, EC 2.3.1.190
   (R)-Acetoin + CoA + NAD+ ⇌ Acetaldehyde + Acetyl-CoA + H+ + NADH  (cytosol)
   MetaNetX MNXR9077

3. R R butanediol dehydrogenase, EC 1.1.1.4
   R R 2 3 Butanediol + NAD+ ⇌ (R)-Acetoin + H+ + NADH  (cytosol)
   Genes: UG1_RS07385
   MetaNetX MNXR79587

4. acyl-CoA dehydrogenase (butanoyl-CoA), EC 1.3.8.1
   crotonoyl-CoA(4-) + H+ + NADH ⇌ Butanoyl-CoA + NAD+  (cytosol)
   Genes: UG1_RS07625 or UG1_RS04740
   MetaNetX MNXR410

5. acyl-CoA dehydrogenase (hexanoyl-CoA), EC 1.3.8.1
   H+ + trans-Hex-2-enoyl-CoA + NADH ⇌ Hexanoyl-CoA (n-C6:0CoA) + NAD+  (cytosol)
   Genes: UG1_RS04740 or UG1_RS07625
   MetaNetX MNXR413

Genes: UG1_RS04370, UG1_RS06285, UG1_RS07625, UG1_RS04740, UG1_RS07385

Subsystem: Butanoate metabolism